Cardiolipin Biosynthesis CL(a-13:0/a-17:0/18:2(9Z,11Z)/i-22:0)[rac] (SMP0366079, PW371935)

Organism: Homo sapiens
Category: Metabolite Pathway / Metabolic

Summary:
Cardiolipin (CL) is an important component of the inner mitochondrial membrane where it constitutes about 20% of the total lipid composition. It is essential for the optimal function of numerous enzymes that are involved in mitochondrial energy metabolism (Wikipedia). Cardiolipin biosynthesis occurs mainly in the mitochondria, but there also exists an alternative synthesis route for CDP-diacylglycerol that takes place in the endoplasmic reticulum. This second route may supplement this pathway. All membrane-localized enzymes are coloured dark green in the image. First, dihydroxyacetone phosphate (or glycerone phosphate) from glycolysis is used by the cytosolic enzyme glycerol-3-phosphate dehydrogenase [NAD(+)] to synthesize sn-glycerol 3-phosphate. Second, the mitochondrial outer membrane enzyme glycerol-3-phosphate acyltransferase esterifies an acyl-group to the sn-1 position of sn-glycerol 3-phosphate to form 1-acyl-sn-glycerol 3-phosphate (lysophosphatidic acid or LPA). Third, the enzyme 1-acyl-sn-glycerol-3-phosphate acyltransferase converts LPA into phosphatidic acid (PA or 1,2-diacyl-sn-glycerol 3-phosphate) by esterifying an acyl-group to the sn-2 position of the glycerol backbone. PA is then transferred to the inner mitochondrial membrane to continue cardiolipin synthesis. Fourth, magnesium-dependent phosphatidate cytidylyltransferase catalyzes the conversion of PA into CDP-diacylglycerol. Fifth, CDP-diacylglycerol--glycerol-3-phosphate 3-phosphatidyltransferase synthesizes phosphatidylglycerophosphate (PGP). Sixth, phosphatidylglycerophosphatase and protein-tyrosine phosphatase dephosphorylates PGP to form phosphatidylglycerol (PG). Last, cardiolipin synthase catalyzes the synthesis of cardiolipin by transferring a phosphatidyl group from a second CDP-diacylglycerol to PG. It requires a divalent metal cation cofactor.

Reactions among these elements:
1. Dihydroxyacetone phosphate + NADH => Glycerol 3-phosphate + NAD; catalyst: Glycerol-3-phosphate dehydrogenase [NAD(+)], cytoplasmic (GPD1)
2. Anteisotridecanoyl-CoA + Glycerol 3-phosphate => Coenzyme A + LysoPA(a-13:0/0:0); catalyst: Glycerol-3-phosphate acyltransferase (GPAM)
3. LysoPA(a-13:0/0:0) + Anteisoheptadecanoyl-CoA => PA(a-13:0/a-17:0) + Coenzyme A; catalyst: 1-Acyl-sn-glycerol-3-phosphate acyltransferase epsilon (AGPAT5)
4. Cytidine triphosphate + PA(a-13:0/a-17:0) => Pyrophosphate + CDP-DG(a-13:0/a-17:0); catalyst: Phosphatidate cytidylyltransferase 2 (CDS2)
5. CDP-DG(a-13:0/a-17:0) + Glycerol 3-phosphate => PGP(a-13:0/a-17:0) + Cytidine monophosphate; catalyst: CDP-diacylglycerol--glycerol-3-phosphate 3-phosphatidyltransferase, mitochondrial (PGS1)

Proteins:
Glycerol-3-phosphate dehydrogenase [NAD(+)], cytoplasmic (GPD1, P21695); 1-Acyl-sn-glycerol-3-phosphate acyltransferase epsilon (AGPAT5, Q9NUQ2); Phosphatidate cytidylyltransferase 2 (CDS2, O95674); CDP-diacylglycerol--glycerol-3-phosphate 3-phosphatidyltransferase, mitochondrial (PGS1, Q32NB8); Phosphatidylglycerophosphatase and protein-tyrosine phosphatase 1 (PTPMT1, Q8WUK0); Cardiolipin synthase (CRLS1, Q9UJA2); Glycerol-3-phosphate acyltransferase

Genes in the diagram:
GPAM

Metabolites:
Anteisoheptadecanoyl-CoA; Anteisotridecanoyl-CoA; CDP-DG(18:2(9Z,11Z)/i-22:0); CDP-DG(a-13:0/a-17:0); Coenzyme A; Cytidine monophosphate; Cytidine triphosphate; Dihydroxyacetone phosphate; Glycerol 3-phosphate; Hydrogen Ion; LysoPA(a-13:0/0:0); NAD; NADH; PA(a-13:0/a-17:0); PG(16:0/16:0); PGP(a-13:0/a-17:0); Phosphate; Pyrophosphate; Water

References:
PMID 16678169, PMID 21173190, PMID 22409430, PMID 16460752, PMID 24549054, PMID 7772607, PMID 14702039, PMID 17974005